Chloroalkane and chloroalkene degradation in Xanthomonas axonopodis pv. citrumelo F1
Subsystem of Path2Models BMID000000140225, a genome-scale metabolic model of Xanthomonas axonopodis pv. citrumelo F1. It holds 10 reactions and 8 genes.
The model assigns no subsystems; reactions are grouped by the KEGG pathway of their KEGG reaction, so a group may be only a fragment of its pathway. Arrows are two-way because the pipeline did not curate directions.

1. trans-1,3-Dichloropropene chlorohydrolase (MNXR16045_i), EC 3.8.1.5
   H2O + (E)-1,3-dichloropropene <-> H(+) + Cl(-) + 3-chloroprop-2-en-1-ol  (intracellular)
   Genes: XACM_0221

2. trans-3-Chloro-2-propene-1-ol:NAD+ oxidoreductase (MNXR15972_i), EC 1.1.1.1
   H(+) + NADH(2-) + trans-3-Chloroallyl aldehyde <-> 3-chloroprop-2-en-1-ol + NAD(+)  (intracellular)
   Genes: XACM_0654 or XACM_0732

3. cis-3-chloro-2-propene-1-ol:NAD+ oxidoreductase (MNXR15973_i), EC 1.1.1.1
   H(+) + NADH(2-) + cis-3-Chloroallyl aldehyde <-> cis-3-chloroprop-2-en-1-ol + NAD(+)  (intracellular)
   Genes: XACM_0654 or XACM_0732

4. cis-1,3-Dichloropropene chlorohydrolase (MNXR16046_i), EC 3.8.1.5
   H2O + (Z)-1,3-dichloropropene <-> H(+) + Cl(-) + cis-3-chloroprop-2-en-1-ol  (intracellular)
   Genes: XACM_0221

5. 1,2-Dichloroethane halidohydrolase (MNXR9958_i), EC 3.8.1.5
   H2O + 1,2-dichloroethane <-> H(+) + 2-chloroethanol + Cl(-)  (intracellular)
   Genes: XACM_0221

6. toluene dioxygenase (MNXR61047_i), EC 1.14.12.11
   4 H(+) + 3 Cl(-) + glyoxylate + NAD(+) <-> H(+) + NADH(2-) + trichloroethene + H2O + dioxygen  (intracellular)
   Genes: XACM_2265 or XACM_2871

7. toluene dioxygenase (MNXR61048_i), EC 1.14.12.11
   5 H(+) + 2 formate + 3 Cl(-) + NAD(+) <-> H(+) + NADH(2-) + trichloroethene + 2 H2O + dioxygen  (intracellular)
   Genes: XACM_2265 or XACM_2871

8. Chloroacetaldehyde:NAD+ oxidoreductase (MNXR16009_i), EC 1.2.1.-, 1.2.1.3
   2 H(+) + NADH(2-) + chloroacetate <-> chloroacetaldehyde + H2O + NAD(+)  (intracellular)
   Genes: XACM_0104 or XACM_1831 or XACM_4113

9. R05237 (MNXR15975_i), EC 1.2.1.3
   H2O + trans-3-Chloroallyl aldehyde <-> 2 H(+) + 3-chloroacrylate  (intracellular)
   Genes: XACM_0104 or XACM_1831 or XACM_4113

10. R05238 (MNXR59811_i), EC 1.2.1.3
   H2O + cis-3-Chloroallyl aldehyde <-> 2 H(+) + cis-3-Chloroacrylic acid  (intracellular)
   Genes: XACM_0104 or XACM_1831 or XACM_4113

Genes: XACM_0221, XACM_0654, XACM_0732, XACM_0104, XACM_1831, XACM_4113, XACM_2265, XACM_2871